iMM904 (bheavner/yeast_models): Anaplerotic reactions
Organism: Saccharomyces cerevisiae S288C
10 reactions and 11 genes.

1. fructose bisphosphatase (FBP), EC 3.1.3.11
   D Fructose 1 6 bisphosphate + H2O => D Fructose 6 phosphate + Phosphate  (cytosol)
   Genes: FBP1

2. Isocitrate lyase (ICL), EC 4.1.3.1
   Isocitrate => Glyoxylate + Succinate  (cytosol)
   Genes: ICL1

3. malate synthase (MALSp), EC 4.1.3.2
   Acetyl CoA + Glyoxylate + H2O => CoA + H + L Malate  (peroxisome)
   Genes: DAL7 or MLS1

4. 2 methylcitrate synthase (MCITSm), EC 4.1.3.31
   H2O + Oxaloacetate + Propanoyl CoA => 2 Methylcitrate + CoA + H  (mitochondria)
   Genes: CIT3

5. aconitase mitochondrial (ACONT3m), EC 4.2.1.3
   2 Methylcitrate <=> methylisocitrate  (mitochondria)
   Genes: PDH1

6. methylisocitrate lyase (MCITL2m), EC 4.1.3.30
   methylisocitrate => Pyruvate + Succinate  (mitochondria)
   Genes: ICL2

7. malic enzyme NAD mitochondrial (ME1m), EC 1.1.1.38
   L Malate + NAD+ => CO2 + Nicotinamide adenine dinucleotide reduced + Pyruvate  (mitochondria)
   Genes: MAE1

8. malic enzyme NADP mitochondrial (ME2m), EC 1.1.1.40
   L Malate + NADP+ => CO2 + Nicotinamide adenine dinucleotide phosphate reduced + Pyruvate  (mitochondria)
   Genes: MAE1

9. pyruvate carboxylase (PC), EC 6.4.1.1
   ATP + Bicarbonate + Pyruvate => ADP + H + Oxaloacetate + Phosphate  (cytosol)
   Genes: PYC1 or PYC2

10. phosphoenolpyruvate carboxykinase (PPCK), EC 4.1.1.49
   ATP + Oxaloacetate => ADP + CO2 + Phosphoenolpyruvate  (cytosol)
   Genes: PCK1

Genes: PDH1, FBP1, ICL1, DAL7, MLS1, ICL2, CIT3, MAE1, PYC1, PYC2, PCK1